AGORA2 Clostridium perfringens SM101: Fatty acid oxidation
Organism: Clostridium perfringens SM101
8 reactions and 4 genes.

1. acetyl-CoA C-acyltransferase (butanoyl-CoA) (r) (ACACT2r), EC 2.3.1.16
   Acetyl-CoA + Butanoyl-CoA <-> 3-Oxohexanoyl-CoA + Coenzyme A  (cytosol)
   Genes: CPR_RS10855 or CPR_RS10855

2. acetyl-CoA C-acyltransferase (hexanoyl-CoA) (r) (ACACT3r), EC 2.3.1.16
   Acetyl-CoA + Hexanoyl-CoA (n-C6:0CoA) <-> 3-Oxooctanoyl-CoA + Coenzyme A  (cytosol)
   Genes: CPR_RS10855

3. acetyl-CoA C-acyltransferase (octanoyl-CoA) (r) (ACACT4r), EC 2.3.1.16
   Acetyl-CoA + Octanoyl-CoA (n-C8:0CoA) <-> 3-Oxodecanoyl-CoA + Coenzyme A  (cytosol)
   Genes: CPR_RS10855

4. acetyl-CoA C-acyltransferase (decanoyl-CoA) (r) (ACACT5r), EC 2.3.1.16
   Acetyl-CoA + Decanoyl-CoA (n-C10:0CoA) <-> 3-Oxododecanoyl-CoA + Coenzyme A  (cytosol)
   Genes: CPR_RS10855

5. acetyl-CoA C-acyltransferase (dodecanoyl-CoA) (r) (ACACT6r), EC 2.3.1.16
   Acetyl-CoA + Dodecanoyl-CoA (n-C12:0CoA) <-> 3-Oxotetradecanoyl-CoA + Coenzyme A  (cytosol)
   Genes: CPR_RS10855

6. acetyl-CoA C-acyltransferase (tetradecanoyl-CoA) (r) (ACACT7r), EC 2.3.1.16
   Acetyl-CoA + Tetradecanoyl-CoA (n-C14:0CoA) <-> 3-oxopalmitoyl-CoA(4-) + Coenzyme A  (cytosol)
   Genes: CPR_RS10855

7. Acetyl Coenzyme A Acp Transacylase (ACOATA), EC 2.3.1.38
   acyl carrier protein + Acetyl-CoA <-> Acetyl-ACP + Coenzyme A  (cytosol)
   Genes: CPR_RS05720 and CPR_RS05735

8. Malonyl Coenzyme A-Acp Transacylase (MCOATA), EC 2.3.1.85
   acyl carrier protein + Malonyl-CoA <-> Coenzyme A + Malonyl-[acyl-carrier protein]  (cytosol)
   Genes: CPR_RS05725

Genes: CPR_RS10855, CPR_RS05720, CPR_RS05735, CPR_RS05725